A KEGG organism pathway
Organism: Parabacteroides sp. CT06 (Prokaryotes > Bacteria > Bacteroidota > Parabacteroides) (part 1 of 7)
Genes are placed on KEGG's reference pathway by orthology. The organism may not use every step.

[Reaction sequence 1]
1. Acetyl-[acyl-carrier protein] + Malonyl-[acyl-carrier protein] <=> Acetoacetyl-[acp]. Acetyl-[acyl-carrier protein] + Malonyl-[acyl-carrier protein] <=> Acetoacetyl-[acp] + CO2 + Acyl-carrier protein (R04355, EC 2.3.1.179). Catalysed by 3-oxoacyl-[acyl-carrier-protein] synthase II: fabF (CI960_20385).
2. Acetoacetyl-[acp] <=> (3R)-3-Hydroxybutanoyl-[acyl-carrier protein]. (3R)-3-Hydroxybutanoyl-[acyl-carrier protein] + NADP+ <=> Acetoacetyl-[acp] + NADPH + H+ (R04533, EC 1.1.1.100). Catalysed by 3-oxoacyl-[acyl-carrier protein] reductase: CI960_01305, CI960_04065, fabG (CI960_11725).
3. (3R)-3-Hydroxybutanoyl-[acyl-carrier protein] <=> But-2-enoyl-[acyl-carrier protein]. (3R)-3-Hydroxybutanoyl-[acyl-carrier protein] <=> But-2-enoyl-[acyl-carrier protein] + H2O (R04428, EC 4.2.1.59). Catalysed by UDP-3-O-[3-hydroxymyristoyl] N-acetylglucosamine deacetylase / 3-hydroxyacyl-[acyl-carrier-protein] dehydratase: CI960_16960.
4. But-2-enoyl-[acyl-carrier protein] <=> Butyryl-[acp]. Butyryl-[acp] + NAD+ <=> But-2-enoyl-[acyl-carrier protein] + NADH + H+ (R04429, EC 1.3.1.9). Catalysed by enoyl-[acyl-carrier protein] reductase I: CI960_23010; enoyl-[acyl-carrier protein] reductase II: CI960_06640. Alternatively: Butyryl-[acp] + NADP+ <=> But-2-enoyl-[acyl-carrier protein] + NADPH + H+ (R04430, EC 1.3.1.10). Catalysed by enoyl-[acyl-carrier protein] reductase I: CI960_23010.
5. Butyryl-[acp] + Malonyl-[acyl-carrier protein] <=> 3-Oxohexanoyl-[acp]. Butyryl-[acp] + Malonyl-[acyl-carrier protein] <=> 3-Oxohexanoyl-[acp] + CO2 + Acyl-carrier protein (R04952, EC 2.3.1.179). Catalysed by 3-oxoacyl-[acyl-carrier-protein] synthase II: fabF.
6. 3-Oxohexanoyl-[acp] <=> (3R)-3-Hydroxyhexanoyl-[acyl-carrier protein]. (3R)-3-Hydroxyhexanoyl-[acyl-carrier protein] + NADP+ <=> 3-Oxohexanoyl-[acp] + NADPH + H+ (R04953, EC 1.1.1.100). Catalysed by 3-oxoacyl-[acyl-carrier protein] reductase: CI960_01305, CI960_04065, fabG.
7. (3R)-3-Hydroxyhexanoyl-[acyl-carrier protein] <=> trans-Hex-2-enoyl-[acp]. (3R)-3-Hydroxyhexanoyl-[acyl-carrier protein] <=> trans-Hex-2-enoyl-[acp] + H2O (R04954, EC 4.2.1.59). Catalysed by UDP-3-O-[3-hydroxymyristoyl] N-acetylglucosamine deacetylase / 3-hydroxyacyl-[acyl-carrier-protein] dehydratase: CI960_16960.
8. trans-Hex-2-enoyl-[acp] <=> Hexanoyl-[acp]. Hexanoyl-[acp] + NAD+ <=> trans-Hex-2-enoyl-[acp] + NADH + H+ (R04955, EC 1.3.1.9). Catalysed by enoyl-[acyl-carrier protein] reductase I: CI960_23010; enoyl-[acyl-carrier protein] reductase II: CI960_06640. Alternatively: Hexanoyl-[acp] + NADP+ <=> trans-Hex-2-enoyl-[acp] + NADPH + H+ (R04956, EC 1.3.1.10). Catalysed by enoyl-[acyl-carrier protein] reductase I: CI960_23010.
9. Hexanoyl-[acp] + Malonyl-[acyl-carrier protein] <=> 3-Oxooctanoyl-[acp]. Hexanoyl-[acp] + Malonyl-[acyl-carrier protein] <=> 3-Oxooctanoyl-[acp] + CO2 + Acyl-carrier protein (R04957, EC 2.3.1.179). Catalysed by 3-oxoacyl-[acyl-carrier-protein] synthase II: fabF.
10. 3-Oxooctanoyl-[acp] <=> (3R)-3-Hydroxyoctanoyl-[acyl-carrier protein]. (3R)-3-Hydroxyoctanoyl-[acyl-carrier protein] + NADP+ <=> 3-Oxooctanoyl-[acp] + NADPH + H+ (R04536, EC 1.1.1.100). Catalysed by 3-oxoacyl-[acyl-carrier protein] reductase: CI960_01305, CI960_04065, fabG.
11. (3R)-3-Hydroxyoctanoyl-[acyl-carrier protein] <=> trans-Oct-2-enoyl-[acp]. (3R)-3-Hydroxyoctanoyl-[acyl-carrier protein] <=> trans-Oct-2-enoyl-[acp] + H2O (R04537, EC 4.2.1.59). Catalysed by UDP-3-O-[3-hydroxymyristoyl] N-acetylglucosamine deacetylase / 3-hydroxyacyl-[acyl-carrier-protein] dehydratase: CI960_16960.
12. trans-Oct-2-enoyl-[acp] <=> Octanoyl-[acp]. Octanoyl-[acp] + NAD+ <=> trans-Oct-2-enoyl-[acp] + NADH + H+ (R04958, EC 1.3.1.9). Catalysed by enoyl-[acyl-carrier protein] reductase I: CI960_23010; enoyl-[acyl-carrier protein] reductase II: CI960_06640. Alternatively: Octanoyl-[acp] + NADP+ <=> trans-Oct-2-enoyl-[acp] + NADPH + H+ (R04959, EC 1.3.1.10). Catalysed by enoyl-[acyl-carrier protein] reductase I: CI960_23010.
13. Octanoyl-[acp] + Malonyl-[acyl-carrier protein] <=> 3-Oxodecanoyl-[acp]. Octanoyl-[acp] + Malonyl-[acyl-carrier protein] <=> 3-Oxodecanoyl-[acp] + CO2 + Acyl-carrier protein (R04960, EC 2.3.1.179). Catalysed by 3-oxoacyl-[acyl-carrier-protein] synthase II: fabF.
14. 3-Oxodecanoyl-[acp] <=> (3R)-3-Hydroxydecanoyl-[acyl-carrier protein]. (3R)-3-Hydroxydecanoyl-[acyl-carrier protein] + NADP+ <=> 3-Oxodecanoyl-[acp] + NADPH (R04534, EC 1.1.1.100). Catalysed by 3-oxoacyl-[acyl-carrier protein] reductase: CI960_01305, CI960_04065, fabG.
15. (3R)-3-Hydroxydecanoyl-[acyl-carrier protein] <=> trans-Dec-2-enoyl-[acp]. (3R)-3-Hydroxydecanoyl-[acyl-carrier protein] <=> trans-Dec-2-enoyl-[acp] + H2O (R04535, EC 4.2.1.59). Catalysed by UDP-3-O-[3-hydroxymyristoyl] N-acetylglucosamine deacetylase / 3-hydroxyacyl-[acyl-carrier-protein] dehydratase: CI960_16960.
16. trans-Dec-2-enoyl-[acp] <=> Decanoyl-[acp]. Decanoyl-[acp] + NAD+ <=> trans-Dec-2-enoyl-[acp] + NADH + H+ (R04961, EC 1.3.1.9). Catalysed by enoyl-[acyl-carrier protein] reductase I: CI960_23010; enoyl-[acyl-carrier protein] reductase II: CI960_06640. Alternatively: Decanoyl-[acp] + NADP+ <=> trans-Dec-2-enoyl-[acp] + NADPH + H+ (R04962, EC 1.3.1.10). Catalysed by enoyl-[acyl-carrier protein] reductase I: CI960_23010.
17. Decanoyl-[acp] + Malonyl-[acyl-carrier protein] <=> 3-Oxododecanoyl-[acp]. Decanoyl-[acp] + Malonyl-[acyl-carrier protein] <=> 3-Oxododecanoyl-[acp] + CO2 + Acyl-carrier protein (R04963, EC 2.3.1.179). Catalysed by 3-oxoacyl-[acyl-carrier-protein] synthase II: fabF.
18. 3-Oxododecanoyl-[acp] <=> (3R)-3-Hydroxydodecanoyl-[acyl-carrier protein]. (3R)-3-Hydroxydodecanoyl-[acyl-carrier protein] + NADP+ <=> 3-Oxododecanoyl-[acp] + NADPH + H+ (R04964, EC 1.1.1.100). Catalysed by 3-oxoacyl-[acyl-carrier protein] reductase: CI960_01305, CI960_04065, fabG.
19. (3R)-3-Hydroxydodecanoyl-[acyl-carrier protein] <=> trans-Dodec-2-enoyl-[acp]. (3R)-3-Hydroxydodecanoyl-[acyl-carrier protein] <=> trans-Dodec-2-enoyl-[acp] + H2O (R04965, EC 4.2.1.59). Catalysed by UDP-3-O-[3-hydroxymyristoyl] N-acetylglucosamine deacetylase / 3-hydroxyacyl-[acyl-carrier-protein] dehydratase: CI960_16960.
20. trans-Dodec-2-enoyl-[acp] <=> Dodecanoyl-[acyl-carrier protein]. Dodecanoyl-[acyl-carrier protein] + NAD+ <=> trans-Dodec-2-enoyl-[acp] + NADH + H+ (R04724, EC 1.3.1.9). Catalysed by enoyl-[acyl-carrier protein] reductase I: CI960_23010; enoyl-[acyl-carrier protein] reductase II: CI960_06640. Alternatively: Dodecanoyl-[acyl-carrier protein] + NADP+ <=> trans-Dodec-2-enoyl-[acp] + NADPH + H+ (R04725, EC 1.3.1.10). Catalysed by enoyl-[acyl-carrier protein] reductase I: CI960_23010.
21. Dodecanoyl-[acyl-carrier protein] + Malonyl-[acyl-carrier protein] <=> 3-Oxotetradecanoyl-[acp]. Dodecanoyl-[acyl-carrier protein] + Malonyl-[acyl-carrier protein] <=> 3-Oxotetradecanoyl-[acp] + CO2 + Acyl-carrier protein (R04726, EC 2.3.1.179). Catalysed by 3-oxoacyl-[acyl-carrier-protein] synthase II: fabF.
22. 3-Oxotetradecanoyl-[acp] <=> (3R)-3-Hydroxytetradecanoyl-[acyl-carrier protein]. (3R)-3-Hydroxytetradecanoyl-[acyl-carrier protein] + NADP+ <=> 3-Oxotetradecanoyl-[acp] + NADPH + H+ (R04566, EC 1.1.1.100). Catalysed by 3-oxoacyl-[acyl-carrier protein] reductase: CI960_01305, CI960_04065, fabG.
23. (3R)-3-Hydroxytetradecanoyl-[acyl-carrier protein] <=> trans-Tetradec-2-enoyl-[acp]. (3R)-3-Hydroxytetradecanoyl-[acyl-carrier protein] <=> trans-Tetradec-2-enoyl-[acp] + H2O (R04568, EC 4.2.1.59). Catalysed by UDP-3-O-[3-hydroxymyristoyl] N-acetylglucosamine deacetylase / 3-hydroxyacyl-[acyl-carrier-protein] dehydratase: CI960_16960.
24. trans-Tetradec-2-enoyl-[acp] <=> Tetradecanoyl-[acp]. Tetradecanoyl-[acp] + NAD+ <=> trans-Tetradec-2-enoyl-[acp] + NADH + H+ (R04966, EC 1.3.1.9). Catalysed by enoyl-[acyl-carrier protein] reductase I: CI960_23010; enoyl-[acyl-carrier protein] reductase II: CI960_06640. Alternatively: Tetradecanoyl-[acp] + NADP+ <=> trans-Tetradec-2-enoyl-[acp] + NADPH + H+ (R04967, EC 1.3.1.10). Catalysed by enoyl-[acyl-carrier protein] reductase I: CI960_23010.
25. Tetradecanoyl-[acp] + Malonyl-[acyl-carrier protein] <=> 3-Oxohexadecanoyl-[acp]. Tetradecanoyl-[acp] + Malonyl-[acyl-carrier protein] <=> 3-Oxohexadecanoyl-[acp] + CO2 + Acyl-carrier protein (R04968, EC 2.3.1.179). Catalysed by 3-oxoacyl-[acyl-carrier-protein] synthase II: fabF.
26. 3-Oxohexadecanoyl-[acp] <=> (3R)-3-Hydroxypalmitoyl-[acyl-carrier protein]. (3R)-3-Hydroxypalmitoyl-[acyl-carrier protein] + NADP+ <=> 3-Oxohexadecanoyl-[acp] + NADPH + H+ (R04543, EC 1.1.1.100). Catalysed by 3-oxoacyl-[acyl-carrier protein] reductase: CI960_01305, CI960_04065, fabG.
27. (3R)-3-Hydroxypalmitoyl-[acyl-carrier protein] <=> trans-Hexadec-2-enoyl-[acp]. (3R)-3-Hydroxypalmitoyl-[acyl-carrier protein] <=> trans-Hexadec-2-enoyl-[acp] + H2O (R04544, EC 4.2.1.59). Catalysed by UDP-3-O-[3-hydroxymyristoyl] N-acetylglucosamine deacetylase / 3-hydroxyacyl-[acyl-carrier-protein] dehydratase: CI960_16960.
28. trans-Hexadec-2-enoyl-[acp] <=> Hexadecanoyl-[acp]. Hexadecanoyl-[acp] + NAD+ <=> trans-Hexadec-2-enoyl-[acp] + NADH + H+ (R04969, EC 1.3.1.9). Catalysed by enoyl-[acyl-carrier protein] reductase I: CI960_23010; enoyl-[acyl-carrier protein] reductase II: CI960_06640. Alternatively: Hexadecanoyl-[acp] + NADP+ <=> trans-Hexadec-2-enoyl-[acp] + NADPH + H+ (R04970, EC 1.3.1.10). Catalysed by enoyl-[acyl-carrier protein] reductase I: CI960_23010.

[Reaction sequence 2 (genes listed for only part of it)]
1. GTP <=> Formamidopyrimidine nucleoside triphosphate. GTP + H2O <=> Formamidopyrimidine nucleoside triphosphate (R00428, EC 3.5.4.16). Catalysed by GTP cyclohydrolase IA: folE (CI960_19700).
2. Formamidopyrimidine nucleoside triphosphate <=> 2,5-Diaminopyrimidine nucleoside triphosphate. Formamidopyrimidine nucleoside triphosphate + H2O <=> 2,5-Diaminopyrimidine nucleoside triphosphate + Formate (R05046, EC 3.5.4.16). Catalysed by GTP cyclohydrolase IA: folE.
3. 2,5-Diaminopyrimidine nucleoside triphosphate <=> 2,5-Diamino-6-(5'-triphosphoryl-3',4'-trihydroxy-2'-oxopentyl)-amino-4-oxopyrimidine (R05048, EC 3.5.4.16). Catalysed by GTP cyclohydrolase IA: folE.
4. 2,5-Diamino-6-(5'-triphosphoryl-3',4'-trihydroxy-2'-oxopentyl)-amino-4-oxopyrimidine <=> 7,8-Dihydroneopterin 3'-triphosphate. 7,8-Dihydroneopterin 3'-triphosphate + H2O <=> 2,5-Diamino-6-(5'-triphosphoryl-3',4'-trihydroxy-2'-oxopentyl)-amino-4-oxopyrimidine (R04639, EC 3.5.4.16). Catalysed by GTP cyclohydrolase IA: folE.
5. 7,8-Dihydroneopterin 3'-triphosphate <=> Dihydroneopterin phosphate. Reaction R04638. No gene is listed for this step.
6. Dihydroneopterin phosphate <=> 7,8-Dihydroneopterin. Reaction R04621. No gene is listed for this step.
- Alternative to steps 5-6: 7,8-Dihydroneopterin 3'-triphosphate <=> 7,8-Dihydroneopterin. 7,8-Dihydroneopterin 3'-triphosphate + 3 H2O <=> 7,8-Dihydroneopterin + 3 Orthophosphate (R04620, EC 3.1.3.1). Catalysed by alkaline phosphatase: CI960_08245, CI960_22160.
7. 7,8-Dihydroneopterin <=> 6-(Hydroxymethyl)-7,8-dihydropterin. 7,8-Dihydroneopterin <=> Glycolaldehyde + 6-(Hydroxymethyl)-7,8-dihydropterin (R03504, EC 4.1.2.25). Catalysed by 7,8-dihydroneopterin aldolase/epimerase/oxygenase: folB (CI960_03130).
8. 6-(Hydroxymethyl)-7,8-dihydropterin <=> 6-Hydroxymethyl-7,8-dihydropterin diphosphate. ATP + 6-(Hydroxymethyl)-7,8-dihydropterin <=> AMP + 6-Hydroxymethyl-7,8-dihydropterin diphosphate (R03503, EC 2.7.6.3). Catalysed by 2-amino-4-hydroxy-6-hydroxymethyldihydropteridine diphosphokinase: CI960_11505, folK (CI960_18235).
9. From the product of step 7: 6-(Hydroxymethyl)-7,8-dihydropterin <=> Dihydropteroate. 6-(Hydroxymethyl)-7,8-dihydropterin + 4-Aminobenzoate <=> Dihydropteroate + H2O (R03066, EC 2.5.1.15). Catalysed by dihydropteroate synthase: folP (CI960_22930).
10. From the product of step 8: 6-Hydroxymethyl-7,8-dihydropterin diphosphate <=> Dihydropteroate. 6-Hydroxymethyl-7,8-dihydropterin diphosphate + 4-Aminobenzoate <=> Diphosphate + Dihydropteroate (R03067, EC 2.5.1.15). Catalysed by dihydropteroate synthase: folP.
11. Dihydropteroate <=> Dihydrofolate. ATP + Dihydropteroate + L-Glutamate <=> ADP + Orthophosphate + Dihydrofolate (R02237, EC 6.3.2.12, 6.3.2.17). Catalysed by dihydrofolate synthase / folylpolyglutamate synthase: CI960_07545.
12. Dihydrofolate <=> Tetrahydrofolate. Tetrahydrofolate + NAD+ <=> Dihydrofolate + NADH + H+ (R00936, EC 1.5.1.3). Catalysed by dihydrofolate reductase: CI960_01880. Alternatively: Tetrahydrofolate + NADP+ <=> Dihydrofolate + NADPH + H+ (R00939, EC 1.5.1.3). Catalysed by dihydrofolate reductase: CI960_01880.

[Reaction sequence 3]
1. beta-D-Glucose 6-phosphate <=> D-Glucono-1,5-lactone 6-phosphate. beta-D-Glucose 6-phosphate + NADP+ <=> D-Glucono-1,5-lactone 6-phosphate + NADPH + H+ (R02736, EC 1.1.1.363, 1.1.1.49). Catalysed by glucose-6-phosphate 1-dehydrogenase: zwf (CI960_07185). Alternatively: beta-D-Glucose 6-phosphate + NAD+ <=> D-Glucono-1,5-lactone 6-phosphate + NADH + H+ (R10907, EC 1.1.1.363). Catalysed by glucose-6-phosphate 1-dehydrogenase: zwf.
2. D-Glucono-1,5-lactone 6-phosphate <=> 6-Phospho-D-gluconate. D-Glucono-1,5-lactone 6-phosphate + H2O <=> 6-Phospho-D-gluconate (R02035, EC 3.1.1.31). Catalysed by 6-phosphogluconolactonase: pgl (CI960_07190).
3. 6-Phospho-D-gluconate <=> D-Ribulose 5-phosphate. 6-Phospho-D-gluconate + NADP+ <=> D-Ribulose 5-phosphate + CO2 + NADPH + H+ (R01528, EC 1.1.1.44). Catalysed by 6-phosphogluconate dehydrogenase: CI960_07180. Alternatively: 6-Phospho-D-gluconate + NAD+ <=> D-Ribulose 5-phosphate + CO2 + NADH + H+ (R10221, EC 1.1.1.343). Catalysed by 6-phosphogluconate dehydrogenase: CI960_07180.
4. D-Ribulose 5-phosphate <=> D-Xylulose 5-phosphate (R01529, EC 5.1.3.1). Catalysed by ribulose-phosphate 3-epimerase: CI960_06155.
5. From the product of step 3: D-Ribulose 5-phosphate <=> D-Ribose 5-phosphate. D-Ribose 5-phosphate <=> D-Ribulose 5-phosphate (R01056, EC 5.3.1.6). Catalysed by ribose 5-phosphate isomerase A: rpiA (CI960_17025); ribose 5-phosphate isomerase B: rpiB (CI960_06295).
6. D-Ribose 5-phosphate + D-Xylulose 5-phosphate <=> Sedoheptulose 7-phosphate + D-Glyceraldehyde 3-phosphate. Sedoheptulose 7-phosphate + D-Glyceraldehyde 3-phosphate <=> D-Ribose 5-phosphate + D-Xylulose 5-phosphate (R01641, EC 2.2.1.1). Catalysed by transketolase: CI960_06300.
7. Sedoheptulose 7-phosphate + D-Glyceraldehyde 3-phosphate <=> D-Erythrose 4-phosphate + D-Fructose 6-phosphate (R08575, EC 2.2.1.2). Catalysed by transaldolase: fsa (CI960_21165).
8. D-Erythrose 4-phosphate + D-Xylulose 5-phosphate <=> D-Fructose 6-phosphate + D-Glyceraldehyde 3-phosphate. D-Fructose 6-phosphate + D-Glyceraldehyde 3-phosphate <=> D-Erythrose 4-phosphate + D-Xylulose 5-phosphate (R01067, EC 2.2.1.1). Catalysed by transketolase: CI960_06300.
9. D-Fructose 6-phosphate <=> alpha-D-Glucose 6-phosphate. alpha-D-Glucose 6-phosphate <=> D-Fructose 6-phosphate (R13199, EC 5.3.1.9). Catalysed by glucose-6-phosphate isomerase: CI960_03845.
10. alpha-D-Glucose 6-phosphate <=> beta-D-Glucose 6-phosphate (R02739, EC 5.3.1.9). Catalysed by glucose-6-phosphate isomerase: CI960_03845.

[Reaction sequence 4]
1. Pyruvate <=> (S)-2-Acetolactate. (S)-2-Acetolactate + CO2 <=> 2 Pyruvate (R00226, EC 2.2.1.6). Catalysed by acetolactate synthase I/II/III large subunit: ilvB (CI960_16785); acetolactate synthase I/III small subunit: ilvN (CI960_16780).
2. (S)-2-Acetolactate <=> 3-Hydroxy-3-methyl-2-oxobutanoic acid (R05071, EC 1.1.1.86). Catalysed by ketol-acid reductoisomerase: ilvC (CI960_16770).
3. 3-Hydroxy-3-methyl-2-oxobutanoic acid => (R)-2,3-Dihydroxy-3-methylbutanoate. (R)-2,3-Dihydroxy-3-methylbutanoate + NADP+ <=> 3-Hydroxy-3-methyl-2-oxobutanoic acid + NADPH + H+ (R04440, EC 1.1.1.86). Catalysed by ketol-acid reductoisomerase: ilvC.
- Alternative to steps 2-3: (S)-2-Acetolactate => (R)-2,3-Dihydroxy-3-methylbutanoate. (R)-2,3-Dihydroxy-3-methylbutanoate + NADP+ <=> (S)-2-Acetolactate + NADPH + H+ (R04439, EC 1.1.1.86). Catalysed by ketol-acid reductoisomerase: ilvC.
4. (R)-2,3-Dihydroxy-3-methylbutanoate <=> 3-Methyl-2-oxobutanoic acid. (R)-2,3-Dihydroxy-3-methylbutanoate <=> 3-Methyl-2-oxobutanoic acid + H2O (R04441, EC 4.2.1.9). Catalysed by dihydroxy-acid dehydratase: CI960_03975, CI960_16790.
5. 3-Methyl-2-oxobutanoic acid <=> L-Valine. L-Valine + 2-Oxoglutarate <=> 3-Methyl-2-oxobutanoic acid + L-Glutamate (R01214, EC 2.6.1.42). Catalysed by branched-chain amino acid aminotransferase: CI960_05415.
6. New starting compound: 2-Oxobutanoate <=> (S)-2-Aceto-2-hydroxybutanoate. Pyruvate + 2-Oxobutanoate <=> (S)-2-Aceto-2-hydroxybutanoate + CO2 (R08648, EC 2.2.1.6). Catalysed by acetolactate synthase I/II/III large subunit: ilvB; acetolactate synthase I/III small subunit: ilvN.
7. (S)-2-Aceto-2-hydroxybutanoate <=> (R)-3-Hydroxy-3-methyl-2-oxopentanoate (R05069, EC 1.1.1.86). Catalysed by ketol-acid reductoisomerase: ilvC.
8. (R)-3-Hydroxy-3-methyl-2-oxopentanoate => (R)-2,3-Dihydroxy-3-methylpentanoate. (R)-2,3-Dihydroxy-3-methylpentanoate + NADP+ <=> (R)-3-Hydroxy-3-methyl-2-oxopentanoate + NADPH + H+ (R05068, EC 1.1.1.86). Catalysed by ketol-acid reductoisomerase: ilvC.
9. (R)-2,3-Dihydroxy-3-methylpentanoate <=> (S)-3-Methyl-2-oxopentanoic acid. (R)-2,3-Dihydroxy-3-methylpentanoate <=> (S)-3-Methyl-2-oxopentanoic acid + H2O (R05070, EC 4.2.1.9). Catalysed by dihydroxy-acid dehydratase: CI960_03975, CI960_16790.
10. (S)-3-Methyl-2-oxopentanoic acid <=> L-Isoleucine. L-Isoleucine + 2-Oxoglutarate <=> (S)-3-Methyl-2-oxopentanoic acid + L-Glutamate (R02199, EC 2.6.1.42). Catalysed by branched-chain amino acid aminotransferase: CI960_05415.

[Reaction sequence 5]
1. 5-Phospho-alpha-D-ribose 1-diphosphate <=> 1-(5-Phospho-D-ribosyl)-ATP. 1-(5-Phospho-D-ribosyl)-ATP + Diphosphate <=> ATP + 5-Phospho-alpha-D-ribose 1-diphosphate (R01071, EC 2.4.2.17). Catalysed by ATP phosphoribosyltransferase: CI960_08545.
2. 1-(5-Phospho-D-ribosyl)-ATP <=> Phosphoribosyl-AMP. 1-(5-Phospho-D-ribosyl)-ATP + H2O <=> Phosphoribosyl-AMP + Diphosphate (R04035, EC 3.6.1.31). Catalysed by phosphoribosyl-AMP cyclohydrolase / phosphoribosyl-ATP pyrophosphohydrolase: CI960_16525.
3. Phosphoribosyl-AMP <=> 5-(5-Phospho-D-ribosylaminoformimino)-1-(5-phosphoribosyl)-imidazole-4-carboxamide. Phosphoribosyl-AMP + H2O <=> 5-(5-Phospho-D-ribosylaminoformimino)-1-(5-phosphoribosyl)-imidazole-4-carboxamide (R04037, EC 3.5.4.19). Catalysed by phosphoribosyl-AMP cyclohydrolase / phosphoribosyl-ATP pyrophosphohydrolase: CI960_16525.
4. 5-(5-Phospho-D-ribosylaminoformimino)-1-(5-phosphoribosyl)-imidazole-4-carboxamide <=> N-(5'-Phospho-D-1'-ribulosylformimino)-5-amino-1-(5''-phospho-D-ribosyl)-4-imidazolecarboxamide (R04640, EC 5.3.1.16). Catalysed by phosphoribosylformimino-5-aminoimidazole carboxamide ribotide isomerase: hisA (CI960_16515).
5. N-(5'-Phospho-D-1'-ribulosylformimino)-5-amino-1-(5''-phospho-D-ribosyl)-4-imidazolecarboxamide <=> D-erythro-1-(Imidazol-4-yl)glycerol 3-phosphate. N-(5'-Phospho-D-1'-ribulosylformimino)-5-amino-1-(5''-phospho-D-ribosyl)-4-imidazolecarboxamide + L-Glutamine <=> D-erythro-1-(Imidazol-4-yl)glycerol 3-phosphate + 1-(5'-Phosphoribosyl)-5-amino-4-imidazolecarboxamide + L-Glutamate (R04558, EC 4.3.2.10). Catalysed by imidazole glycerol-phosphate synthase subunit HisF: CI960_16520; imidazole glycerol-phosphate synthase subunit HisH: hisH (CI960_16510).
6. D-erythro-1-(Imidazol-4-yl)glycerol 3-phosphate <=> 3-(Imidazol-4-yl)-2-oxopropyl phosphate. D-erythro-1-(Imidazol-4-yl)glycerol 3-phosphate <=> 3-(Imidazol-4-yl)-2-oxopropyl phosphate + H2O (R03457, EC 4.2.1.19). Catalysed by imidazoleglycerol-phosphate dehydratase / histidinol-phosphatase: CI960_08560.
7. 3-(Imidazol-4-yl)-2-oxopropyl phosphate <=> L-Histidinol phosphate. L-Histidinol phosphate + 2-Oxoglutarate <=> 3-(Imidazol-4-yl)-2-oxopropyl phosphate + L-Glutamate (R03243, EC 2.6.1.9). Catalysed by histidinol-phosphate aminotransferase: hisC (CI960_08555).
8. L-Histidinol phosphate <=> L-Histidinol. L-Histidinol phosphate + H2O <=> L-Histidinol + Orthophosphate (R03013, EC 3.1.3.15). Catalysed by imidazoleglycerol-phosphate dehydratase / histidinol-phosphatase: CI960_08560; histidinol-phosphatase (PHP family): CI960_09905.
9. L-Histidinol <=> L-Histidinal. L-Histidinol + NAD+ <=> L-Histidinal + NADH + H+ (R03012, EC 1.1.1.23). Catalysed by histidinol dehydrogenase: hisD (CI960_08550).
10. L-Histidinal <=> L-Histidine. L-Histidinal + H2O + NAD+ <=> L-Histidine + NADH + H+ (R01163, EC 1.1.1.23). Catalysed by histidinol dehydrogenase: hisD.

[Reaction sequence 6]
1. alpha-D-Glucose <=> alpha-D-Glucose 6-phosphate. ATP + alpha-D-Glucose <=> ADP + alpha-D-Glucose 6-phosphate (R01786, EC 2.7.1.1, 2.7.1.2). Catalysed by hexokinase: CI960_09965; glucokinase: CI960_01060, CI960_05545, CI960_06515, CI960_14415, CI960_20625.
2. alpha-D-Glucose 6-phosphate <=> D-Fructose 6-phosphate. Reaction R13199 (CI960_03845), as in step 9 of reaction sequence 3.
3. D-Fructose 6-phosphate <=> D-Fructose 1,6-bisphosphate. ATP + D-Fructose 6-phosphate <=> ADP + D-Fructose 1,6-bisphosphate (R00756, EC 2.7.1.11). Catalysed by 6-phosphofructokinase 1: pfkA (CI960_00605), pfkA (CI960_01845); ATP-dependent phosphofructokinase / diphosphate-dependent phosphofructokinase: CI960_20400.
4. D-Fructose 1,6-bisphosphate <=> Glycerone phosphate + D-Glyceraldehyde 3-phosphate (R01068, EC 4.1.2.13). Catalysed by fructose-bisphosphate aldolase, class II: fba (CI960_14825); fructose-bisphosphate aldolase, class I: CI960_00625, CI960_11645.
5. Glycerone phosphate <=> D-Glyceraldehyde 3-phosphate. D-Glyceraldehyde 3-phosphate <=> Glycerone phosphate (R01015, EC 5.3.1.1). Catalysed by triosephosphate isomerase (TIM): CI960_19710.
6. D-Glyceraldehyde 3-phosphate <=> 3-Phospho-D-glyceroyl phosphate. D-Glyceraldehyde 3-phosphate + Orthophosphate + NAD+ <=> 3-Phospho-D-glyceroyl phosphate + NADH + H+ (R01061, EC 1.2.1.12). Catalysed by glyceraldehyde 3-phosphate dehydrogenase (phosphorylating): gap (CI960_04855).
7. 3-Phospho-D-glyceroyl phosphate <=> 3-Phospho-D-glycerate. ATP + 3-Phospho-D-glycerate <=> ADP + 3-Phospho-D-glyceroyl phosphate (R01512, EC 2.7.2.3). Catalysed by phosphoglycerate kinase: pgk (CI960_07310).
8. 3-Phospho-D-glycerate <=> 2-Phospho-D-glycerate. 2-Phospho-D-glycerate <=> 3-Phospho-D-glycerate (R01518, EC 5.4.2.11, 5.4.2.12). Catalysed by 2,3-bisphosphoglycerate-dependent phosphoglycerate mutase: gpmA (CI960_00620), gpmA (CI960_06920), CI960_19355; 2,3-bisphosphoglycerate-independent phosphoglycerate mutase: CI960_19500; 2,3-bisphosphoglycerate-independent phosphoglycerate mutase: CI960_04715.
9. 2-Phospho-D-glycerate <=> Phosphoenolpyruvate. 2-Phospho-D-glycerate <=> Phosphoenolpyruvate + H2O (R00658, EC 4.2.1.11). Catalysed by enolase 1/2/3: CI960_17955, CI960_23065.
10. Phosphoenolpyruvate <=> Pyruvate. ATP + Pyruvate <=> ADP + Phosphoenolpyruvate (R00200, EC 2.7.1.40). Catalysed by pyruvate kinase: pyk (CI960_22505).

[Reaction sequence 7]
1. Cob(II)yrinate a,c diamide <=> Adenosyl cobyrinate a,c diamide. 2 ATP + 2 Cob(II)yrinate a,c diamide + [Reduced NADPH---hemoprotein reductase] <=> 2 Triphosphate + 2 Adenosyl cobyrinate a,c diamide + [Oxidized NADPH---hemoprotein reductase] (R12184, EC 2.5.1.17). Catalysed by cob(I)alamin adenosyltransferase: CI960_09910, CI960_22635.
2. Adenosyl cobyrinate a,c diamide <=> Adenosyl cobyrinate hexaamide. Adenosyl cobyrinate a,c diamide + 4 L-Glutamine + 4 ATP + 4 H2O <=> Adenosyl cobyrinate hexaamide + 4 L-Glutamate + 4 Orthophosphate + 4 ADP (R05225, EC 6.3.5.10). Catalysed by adenosylcobyric acid synthase: CI960_10995.
3. Adenosyl cobyrinate hexaamide <=> Adenosyl cobinamide. ATP + Adenosyl cobyrinate hexaamide + (R)-1-Aminopropan-2-ol <=> ADP + Orthophosphate + Adenosyl cobinamide (R07302, EC 6.3.1.10). Catalysed by adenosylcobinamide-phosphate synthase: cobD (CI960_03050).
4. Adenosyl cobinamide <=> Adenosyl cobinamide phosphate. Adenosyl cobinamide + ATP <=> Adenosyl cobinamide phosphate + ADP (R05221, EC 2.7.1.156). Catalysed by adenosylcobinamide kinase / adenosylcobinamide-phosphate guanylyltransferase: CI960_03040. Alternatively: Adenosyl cobinamide + GTP <=> Adenosyl cobinamide phosphate + GDP (R06558, EC 2.7.1.156). Catalysed by adenosylcobinamide kinase / adenosylcobinamide-phosphate guanylyltransferase: CI960_03040.
- Alternative to steps 3-4: Adenosyl cobyrinate hexaamide <=> Adenosyl cobinamide phosphate. Adenosyl cobyrinate hexaamide + D-1-Aminopropan-2-ol O-phosphate + ATP <=> Adenosyl cobinamide phosphate + ADP + Orthophosphate (R06529, EC 6.3.1.10). Catalysed by adenosylcobinamide-phosphate synthase: cobD.
5. Adenosyl cobinamide phosphate <=> Adenosine-GDP-cobinamide. Adenosyl cobinamide phosphate + GTP <=> Adenosine-GDP-cobinamide + Diphosphate (R05222, EC 2.7.7.62). Catalysed by adenosylcobinamide kinase / adenosylcobinamide-phosphate guanylyltransferase: CI960_03040.
6. New starting compound: Dimethylbenzimidazole <=> N1-(5-Phospho-alpha-D-ribosyl)-5,6-dimethylbenzimidazole. Nicotinate D-ribonucleotide + Dimethylbenzimidazole <=> Nicotinate + N1-(5-Phospho-alpha-D-ribosyl)-5,6-dimethylbenzimidazole + H+ (R04148, EC 2.4.2.21). Catalysed by nicotinate-nucleotide--dimethylbenzimidazole phosphoribosyltransferase: cobT (CI960_03035).
7. N1-(5-Phospho-alpha-D-ribosyl)-5,6-dimethylbenzimidazole <=> alpha-Ribazole. N1-(5-Phospho-alpha-D-ribosyl)-5,6-dimethylbenzimidazole + H2O <=> alpha-Ribazole + Orthophosphate (R04594, EC 3.1.3.73). Catalysed by alpha-ribazole phosphatase: cobC (CI960_03025).
8. Adenosine-GDP-cobinamide + alpha-Ribazole <=> Cobamide coenzyme. Cobamide coenzyme + GMP <=> Adenosine-GDP-cobinamide + alpha-Ribazole (R05223, EC 2.7.8.26). Catalysed by adenosylcobinamide-GDP ribazoletransferase: CI960_03030.

[Reaction sequence 8]
1. GTP <=> 2,5-Diamino-6-(5-phospho-D-ribosylamino)pyrimidin-4(3H)-one. GTP + 4 H2O <=> Formate + 2,5-Diamino-6-(5-phospho-D-ribosylamino)pyrimidin-4(3H)-one + 2 Orthophosphate (R00425, EC 3.5.4.25). Catalysed by 3,4-dihydroxy 2-butanone 4-phosphate synthase / GTP cyclohydrolase II: CI960_00510.
2. 2,5-Diamino-6-(5-phospho-D-ribosylamino)pyrimidin-4(3H)-one <=> 5-Amino-6-(5'-phosphoribosylamino)uracil. 2,5-Diamino-6-(5-phospho-D-ribosylamino)pyrimidin-4(3H)-one + H2O <=> 5-Amino-6-(5'-phosphoribosylamino)uracil + Ammonia (R03459, EC 3.5.4.26). Catalysed by diaminohydroxyphosphoribosylaminopyrimidine deaminase / 5-amino-6-(5-phosphoribosylamino)uracil reductase: ribD (CI960_01630).
3. 5-Amino-6-(5'-phosphoribosylamino)uracil <=> 5-Amino-6-(5'-phospho-D-ribitylamino)uracil. 5-Amino-6-(5'-phospho-D-ribitylamino)uracil + NADP+ <=> 5-Amino-6-(5'-phosphoribosylamino)uracil + NADPH + H+ (R03458, EC 1.1.1.193). Catalysed by diaminohydroxyphosphoribosylaminopyrimidine deaminase / 5-amino-6-(5-phosphoribosylamino)uracil reductase: ribD.
4. 5-Amino-6-(5'-phospho-D-ribitylamino)uracil <=> 5-Amino-6-(1-D-ribitylamino)uracil. 5-Amino-6-(5'-phospho-D-ribitylamino)uracil + H2O <=> 5-Amino-6-(1-D-ribitylamino)uracil + Orthophosphate (R07280, EC 3.1.3.104). Catalysed by 5-amino-6-(5-phospho-D-ribitylamino)uracil phosphatase: CI960_12465.
5. New starting compound: D-Ribulose 5-phosphate <=> L-3,4-Dihydroxybutan-2-one 4-phosphate. D-Ribulose 5-phosphate <=> L-3,4-Dihydroxybutan-2-one 4-phosphate + Formate (R07281, EC 4.1.99.12). Catalysed by 3,4-dihydroxy 2-butanone 4-phosphate synthase / GTP cyclohydrolase II: CI960_00510.
6. 5-Amino-6-(1-D-ribitylamino)uracil + L-3,4-Dihydroxybutan-2-one 4-phosphate <=> 6,7-Dimethyl-8-(D-ribityl)lumazine. 5-Amino-6-(1-D-ribitylamino)uracil + L-3,4-Dihydroxybutan-2-one 4-phosphate <=> 6,7-Dimethyl-8-(D-ribityl)lumazine + 2 H2O + Orthophosphate (R04457, EC 2.5.1.78). Catalysed by 6,7-dimethyl-8-ribityllumazine synthase: CI960_04125.
7. 6,7-Dimethyl-8-(D-ribityl)lumazine <=> Riboflavin. 2 6,7-Dimethyl-8-(D-ribityl)lumazine <=> Riboflavin + 5-Amino-6-(1-D-ribitylamino)uracil (R00066, EC 2.5.1.9). Catalysed by riboflavin synthase: CI960_05265.
8. Riboflavin <=> FMN. ATP + Riboflavin <=> ADP + FMN (R00549, EC 2.7.1.26). Catalysed by riboflavin kinase / FMN adenylyltransferase: ribF (CI960_21695).
9. FMN <=> FAD. ATP + FMN <=> Diphosphate + FAD (R00161, EC 2.7.7.2). Catalysed by riboflavin kinase / FMN adenylyltransferase: ribF.

[Reaction sequence 9]
1. L-Aspartate <=> 4-Phospho-L-aspartate. ATP + L-Aspartate <=> ADP + 4-Phospho-L-aspartate (R00480, EC 2.7.2.4). Catalysed by aspartate kinase: CI960_02860, CI960_16535; bifunctional aspartokinase / homoserine dehydrogenase 1: CI960_04720.
2. 4-Phospho-L-aspartate <=> L-Aspartate 4-semialdehyde. L-Aspartate 4-semialdehyde + Orthophosphate + NADP+ <=> 4-Phospho-L-aspartate + NADPH + H+ (R02291, EC 1.2.1.11). Catalysed by aspartate-semialdehyde dehydrogenase: CI960_22380.
3. L-Aspartate 4-semialdehyde <=> (2S,4S)-4-Hydroxy-2,3,4,5-tetrahydrodipicolinate. L-Aspartate 4-semialdehyde + Pyruvate <=> (2S,4S)-4-Hydroxy-2,3,4,5-tetrahydrodipicolinate + H2O (R10147, EC 4.3.3.7). Catalysed by 4-hydroxy-tetrahydrodipicolinate synthase: CI960_07925.
4. (2S,4S)-4-Hydroxy-2,3,4,5-tetrahydrodipicolinate <=> 2,3,4,5-Tetrahydrodipicolinate. 2,3,4,5-Tetrahydrodipicolinate + NAD+ + H2O <=> (2S,4S)-4-Hydroxy-2,3,4,5-tetrahydrodipicolinate + NADH + H+ (R04198, EC 1.17.1.8). Catalysed by 4-hydroxy-tetrahydrodipicolinate reductase: dapB (CI960_20490). Alternatively: 2,3,4,5-Tetrahydrodipicolinate + NADP+ + H2O <=> (2S,4S)-4-Hydroxy-2,3,4,5-tetrahydrodipicolinate + NADPH + H+ (R04199, EC 1.17.1.8). Catalysed by 4-hydroxy-tetrahydrodipicolinate reductase: dapB.
5. 2,3,4,5-Tetrahydrodipicolinate <=> LL-2,6-Diaminoheptanedioate. LL-2,6-Diaminoheptanedioate + 2-Oxoglutarate <=> 2,3,4,5-Tetrahydrodipicolinate + L-Glutamate + H2O (R07613, EC 2.6.1.83). Catalysed by LL-diaminopimelate aminotransferase: CI960_05105, CI960_11080.
6. LL-2,6-Diaminoheptanedioate <=> meso-2,6-Diaminoheptanedioate (R02735, EC 5.1.1.7). Catalysed by diaminopimelate epimerase: CI960_05110.
7. meso-2,6-Diaminoheptanedioate <=> L-Lysine. meso-2,6-Diaminoheptanedioate <=> L-Lysine + CO2 (R00451, EC 4.1.1.20). Catalysed by diaminopimelate decarboxylase: lysA (CI960_16540).

[Reaction sequence 10]
1. Oxaloacetate <=> Phosphoenolpyruvate. ATP + Oxaloacetate <=> ADP + Phosphoenolpyruvate + CO2 (R00341, EC 4.1.1.49). Catalysed by phosphoenolpyruvate carboxykinase (ATP): pckA (CI960_20255).
2. Phosphoenolpyruvate <=> 2-Phospho-D-glycerate. Reaction R00658 (CI960_17955, CI960_23065), as in step 9 of reaction sequence 6.
3. 2-Phospho-D-glycerate <=> 3-Phospho-D-glycerate. Reaction R01518 (gpmA, CI960_19355, CI960_19500, CI960_04715), as in step 8 of reaction sequence 6.
4. 3-Phospho-D-glycerate <=> 3-Phospho-D-glyceroyl phosphate. Reaction R01512 (pgk), as in step 7 of reaction sequence 6.
5. 3-Phospho-D-glyceroyl phosphate <=> D-Glyceraldehyde 3-phosphate. Reaction R01061 (gap), as in step 6 of reaction sequence 6.
6. D-Glyceraldehyde 3-phosphate <=> Glycerone phosphate. Reaction R01015 (CI960_19710), as in step 5 of reaction sequence 6.
7. Glycerone phosphate + D-Glyceraldehyde 3-phosphate <=> D-Fructose 1,6-bisphosphate. Reaction R01068 (fba, CI960_00625, CI960_11645), as in step 4 of reaction sequence 6.
8. D-Fructose 1,6-bisphosphate <=> D-Fructose 6-phosphate. D-Fructose 1,6-bisphosphate + H2O <=> D-Fructose 6-phosphate + Orthophosphate (R00762, EC 3.1.3.11). Catalysed by fructose-1,6-bisphosphatase III: CI960_01510.

[Reaction sequence 11]
1. GTP <=> Formamidopyrimidine nucleoside triphosphate. Reaction R00428 (folE), as in step 1 of reaction sequence 2.
2. Formamidopyrimidine nucleoside triphosphate <=> 2,5-Diaminopyrimidine nucleoside triphosphate. Reaction R05046 (folE), as in step 2 of reaction sequence 2.

The pathway described above: Metabolic pathways - Parabacteroides sp. CT06
KEGG pathway parc01100
Class: Pathway map
